Model Exported from COBRA Toolbox (emilpaulitz/PCM): Phosphonate and phosphinate metabolism
Organism: an organism or community that the file does not name
3 reactions and 7 genes.

1. 1-carboxyvinyl carboxyphosphonate phosphorylmutase (decarboxylating) (R05165), EC 2.7.8.23
   1-Carboxyvinyl carboxyphosphonate -> CO2, carbon dioxide + 3-(Hydrohydroxyphosphoryl)pyruvate  (chloroplast)
   Genes: TAV2_LOCUS17901 or TAV2_LOCUS867 or lcl_OU466861.1_prot_CAH2067681.1_2824
   Note: Evidence and GPR from Uniprot or BRENDA

2. 2-phosphinomethylmalate hydro-lyase [3-phosphinomethylmalate-forming]; (R11408), EC 4.2.1.166
   2-Phosphinomethylmalate -> 3-Phosphinomethylmalate  (chloroplast)
   Genes: lcl_OU466859.2_prot_CAH2052212.1_772
   Note: Evidence and GPR from Uniprot or BRENDA

3. 5-phospho-alpha-D-ribose 1,2-cyclic phosphate 2-phosphohydrolase (alpha-D-ribose 1,5-bisphosphate-forming) (R10205), EC 3.1.4.55
   H2O, water + alpha-D-Ribose 1,2-cyclic phosphate 5-phosphate -> D-Ribose 1,5-bisphosphate  (chloroplast)
   Genes: Potri.003G040200 or Potri.011G081600 or Potri.003G036800
   Note: Evidence and GPR from Uniprot or BRENDA

Genes: TAV2_LOCUS17901, TAV2_LOCUS867, lcl_OU466861.1_prot_CAH2067681.1_2824, lcl_OU466859.2_prot_CAH2052212.1_772, Potri.003G040200, Potri.011G081600, Potri.003G036800